Glycolysis in Faecalibacterium prausnitzii
Subsystem of Faecalibacterium prausnitzii A2-165 (pvilaca/metabolicmodels), a genome-scale metabolic model of Faecalibacterium prausnitzii. It holds 19 reactions.

reaction | equation | compartment | EC | gene rule | PMID
phosphoglycerate mutase | D-Glycerate 2-phosphate ⇌ 3-Phospho-D-glycerate | cytosol | 5.4.2.1 | - | -
phosphoglycerate kinase | ATP + 3-Phospho-D-glycerate ⇌ ADP + 3-Phospho-D-glyceroyl phosphate | cytosol | 2.7.2.3 | - | -
glyceraldehyde-3-phosphate dehydrogenase | Phosphate + Glyceraldehyde 3-phosphate + NAD+ ⇌ H+ + 3-Phospho-D-glyceroyl phosphate + NADH | cytosol | 1.2.1.12 | - | -
enolase | D-Glycerate 2-phosphate ⇌ H2O + Phosphoenolpyruvate | cytosol | 4.2.1.11 | - | -
pyruvate kinase | ADP + H+ + Phosphoenolpyruvate → ATP + Pyruvate | cytosol | 2.7.1.40 | - | -
hexokinase (D-glucose:ATP) | ATP + D-Glucose → ADP + H+ + D-Glucose 6-phosphate | cytosol | 2.7.1.2 | - | -
glucose-6-phosphate isomerase | D-Glucose 6-phosphate ⇌ D-Fructose 6-phosphate | cytosol | 5.3.1.9 | - | -
phosphofructokinase | ATP + D-Fructose 6-phosphate ⇌ ADP + H+ + D-Fructose 1,6-bisphosphate | cytosol | 2.7.1.11 | - | -
fructose-bisphosphatase | H2O + D-Fructose 1,6-bisphosphate → Phosphate + D-Fructose 6-phosphate | cytosol | 3.1.3.11 | - | -
fructose-bisphosphate aldolase | D-Fructose 1,6-bisphosphate ⇌ Dihydroxyacetone phosphate + Glyceraldehyde 3-phosphate | cytosol | 4.1.2.13 | - | -
triose-phosphate isomerase | Dihydroxyacetone phosphate ⇌ Glyceraldehyde 3-phosphate | cytosol | 5.3.1.1 | - | -
phosphoglucomutase | D-Glucose 1-phosphate ⇌ D-Glucose 6-phosphate | cytosol | 5.4.2.2 | - | -
flavodoxin reductase (NADPH) | H+ + NADP+ + 2 Reduced ferredoxin ⇌ NADPH + 2 Oxidized ferredoxin | cytosol | 1.19.1.1, 1.19.1. | - | -
Arbutin 6-phosphate glucohydrolase | H2O + Arbutin 6-phosphate → D-Glucose 6-phosphate + Hydroquinone | cytosol | 3.2.1.86 | - | -
glycogen phosphorylase | Phosphate + glycogen ⇌ D-Glucose 1-phosphate | cytosol | 2.4.1.1 | - | -
glucose-1-phosphate adenylyltransferase | ATP + H+ + D-Glucose 1-phosphate → ADPglucose + Diphosphate | cytosol | 2.7.7.27 | - | -
glycogen synthase (ADPGlc) | ADPglucose → ADP + H+ + glycogen | cytosol | 2.4.1.21 | - | -
1,4-alpha-glucan branching enzyme (glycogen to  bglycogen) | glycogen → branching glycogen | cytosol | 2.4.1.18 | - | -
glycogen phosphorylase | Phosphate + branching glycogen → D-Glucose 1-phosphate | cytosol | 2.4.1.1 | - | -